Lactobacillus fermentum strain 311 (Tjmoutinho/Lactobacillus): Glyoxylate and dicarboxylate metabolism
Organism: Limosilactobacillus fermentum
4 reactions and 3 genes.
The model file names no subsystems; reactions are grouped by the subsystem or pathway that their identifiers have in BiGG, VMH, KEGG or MetaCyc, so a group may be only a fragment of its pathway.

- NADP + Glycolate <-> NADPH + Glyoxalate + H+ in the cytosol. Glycolate:NADP+ oxidoreductase (EC 1.1.1.26, 1.1.1.79), encoded by 1613_._166_._peg_._1436 and 1613_._166_._peg_._1436.
- NAD + Glycolate <-> NADH + Glyoxalate + H+ in the cytosol. Glycolate:NAD+ oxidoreductase (EC 1.1.1.26, 1.1.1.29, 1.1.99.14), encoded by (1613_._166_._peg_._1436 and 1613_._166_._peg_._1436) or 1613_._166_._peg_._1436.
- NAD + Glycine + Tetrahydrofolate <-> NADH + CO2 + NH3 + 5-10-Methylenetetrahydrofolate in the cytosol. glycine synthase (EC 1.4.4.2, 1.8.1.4, 2.1.2.10), encoded by 1613_._166_._peg_._904.
- H+ + Hydroxypyruvate <-> CO2 + Glycolaldehyde in the cytosol. hydroxypyruvate carboxy-lyase (glycolaldehyde-forming) (EC 4.1.1.40), encoded by 1613_._166_._peg_._840.

Genes: 1613_._166_._peg_._1436, 1613_._166_._peg_._904, 1613_._166_._peg_._840